NAD Metabolism in an organism or community that the file does not name
Subsystem of SRR9205696.asm1 (Gibbons-Lab/2021_microbiome_course_data), a genome-scale metabolic model of an organism or community that the file does not name. It holds 6 reactions and 6 genes.
The model file names no subsystems; reactions are grouped by the subsystem or pathway that their identifiers have in BiGG, VMH, KEGG or MetaCyc, so a group may be only a fragment of its pathway.

1. Deamino-NAD+ nucleotidohydrolase (DNADDP), EC 3.6.1.22, 3.6.1.9
   Deamino-NAD+ + H2O → AMP + 2 H+ + Nicotinate D-ribonucleotide  (cytosol)
   Genes: k141_30_3
   KEGG R03004; MetaNetX MNXR97624

2. 5'-nucleotidase (NT5C), EC 3.1.3.-, 3.1.3.5
   H2O + Nicotinate D-ribonucleotide → Nicotinate D-ribonucleoside + Phosphate  (cytosol)
   Genes: k141_36_111
   Rhea 30935, 30936; KEGG R03346; MetaNetX MNXR102027

3. Nicotinate-mononucleotide adenylyltransferase (NADS2), EC 6.3.5.1
   ATP + Deamino-NAD+ + L-Glutamine + H2O → AMP + L-Glutamate + H+ + NAD+ + Diphosphate  (cytosol)
   Genes: k141_25_35 or k141_8_44
   Rhea 24384, 24385; KEGG R00257; MetaNetX MNXR97678

4. Nicotinamide ribonucleotide phosphohydrolase (NMNHYD), EC 3.1.3.-, 3.1.3.5
   H2O + NMN → Phosphate + N Ribosylnicotinamide  (cytosol)
   Genes: k141_36_111
   Rhea 30815, 30816; KEGG R02323; MetaNetX MNXR101970

5. Purine nucleoside phosphorylase (PNP), EC 2.4.2.1
   Phosphate + N Ribosylnicotinamide ⇌ H+ + Nicotinamide + Alpha-D-Ribose 1-phosphate  (cytosol)
   Genes: k141_47_68 or k141_58_23
   KEGG R02294; MetaNetX MNXR103048

6. Nucleotide phosphatase (NP1), EC 2.4.2.1
   H+ + Nicotinate + Alpha-D-Ribose 1-phosphate → Nicotinate D-ribonucleoside + Phosphate  (cytosol)
   Genes: k141_47_68
   KEGG R02295; MetaNetX MNXR102011